Biosynthesis of cofactors - Enoplosus armatus (old wife)
KEGG pathway earm01240
Organism: Enoplosus armatus (old wife) (Eukaryotes > Animals > Fishes > other Teleostei)
Genes are placed on KEGG's reference pathway by orthology. The organism may not use every step.
Only part of this genome's gene assignments is listed here.
Class: Pathway map

Heme biosynthesis, animals and fungi, glycine => heme (module M00868, complete in this genome)
1. Glycine => 5-Aminolevulinate. Succinyl-CoA + Glycine <=> 5-Aminolevulinate + CoA + CO2 (R00830, EC 2.3.1.37). Catalysed by 5-aminolevulinate synthase: alas1 (139282447), 139288834, alas2 (139289102).
2. 5-Aminolevulinate => Porphobilinogen. 2 5-Aminolevulinate <=> Porphobilinogen + 2 H2O (R00036, EC 4.2.1.24). Catalysed by porphobilinogen synthase: alad (139300975).
3. Porphobilinogen => Hydroxymethylbilane. 4 Porphobilinogen + H2O <=> Hydroxymethylbilane + 4 Ammonia (R00084, EC 2.5.1.61). Catalysed by hydroxymethylbilane synthase: 139285234.
4. Hydroxymethylbilane => Uroporphyrinogen III. Hydroxymethylbilane <=> Uroporphyrinogen III + H2O (R03165, EC 4.2.1.75). Catalysed by uroporphyrinogen-III synthase: uros (139303186).
5. Uroporphyrinogen III => Coproporphyrinogen III. Uroporphyrinogen III <=> Coproporphyrinogen III + 4 CO2 (R03197, EC 4.1.1.37). Catalysed by uroporphyrinogen decarboxylase: urod (139296515).
6. Coproporphyrinogen III => Protoporphyrinogen IX. Coproporphyrinogen III + Oxygen <=> Protoporphyrinogen IX + 2 CO2 + 2 H2O (R03220, EC 1.3.3.3). Catalysed by coproporphyrinogen III oxidase: cpox (139287882).
7. Protoporphyrinogen IX => Protoporphyrin. Protoporphyrinogen IX + 3 Oxygen <=> Protoporphyrin + 3 Hydrogen peroxide (R03222, EC 1.3.3.4). Catalysed by protoporphyrinogen/coproporphyrinogen III oxidase: ppox (139290405).
8. Protoporphyrin => Heme. Protoporphyrin + Fe2+ <=> Heme + 2 H+ (R00310, EC 4.98.1.1). Catalysed by protoporphyrin/coproporphyrin ferrochelatase: fech (139301569).

Ubiquinone biosynthesis, eukaryotes, 4-hydroxybenzoate + polyprenyl-PP => ubiquinone (module M00128, complete in this genome)
1. 4-Hydroxybenzoate + all-trans-Polyprenyl diphosphate => 4-Hydroxy-3-polyprenylbenzoate. all-trans-Polyprenyl diphosphate + 4-Hydroxybenzoate <=> 4-Hydroxy-3-polyprenylbenzoate + Diphosphate (R05000, EC 2.5.1.39). Catalysed by 4-hydroxybenzoate polyprenyltransferase: coq2 (139284026).
2. 4-Hydroxy-3-polyprenylbenzoate => 3,4-Dihydroxy-5-polyprenylbenzoate. Reaction R08770.
3. 3,4-Dihydroxy-5-polyprenylbenzoate => 3-Methoxy-4-hydroxy-5-polyprenylbenzoate. 3,4-Dihydroxy-5-polyprenylbenzoate + S-Adenosyl-L-methionine <=> 3-Methoxy-4-hydroxy-5-polyprenylbenzoate + S-Adenosyl-L-homocysteine (R08771, EC 2.1.1.114). Catalysed by polyprenyldihydroxybenzoate methyltransferase / 3-demethylubiquinol 3-O-methyltransferase: coq3 (139290643).
4. 3-Methoxy-4-hydroxy-5-polyprenylbenzoate => 2-Polyprenyl-6-methoxyphenol. 3-Methoxy-4-hydroxy-5-polyprenylbenzoate <=> 2-Polyprenyl-6-methoxyphenol + CO2 (R08772, EC 4.1.1.130). Catalysed by 4-hydroxy-3-methoxy-5-polyprenylbenzoate decarboxylase: coq4 (139301033).
5. 2-Polyprenyl-6-methoxyphenol => 2-Methoxy-6-all-trans-polyprenyl-1,4-benzoquinol. Reaction R13426.
6. 2-Methoxy-6-all-trans-polyprenyl-1,4-benzoquinol => 5-Methoxy-2-methyl-3-(all-trans-polyprenyl)benzene-1,4-diol. S-Adenosyl-L-methionine + 2-Methoxy-6-all-trans-polyprenyl-1,4-benzoquinol <=> S-Adenosyl-L-homocysteine + 5-Methoxy-2-methyl-3-(all-trans-polyprenyl)benzene-1,4-diol (R09737, EC 2.1.1.201). Catalysed by 2-methoxy-6-polyprenyl-1,4-benzoquinol methylase: coq5 (139284567).
7. 5-Methoxy-2-methyl-3-(all-trans-polyprenyl)benzene-1,4-diol => 2-Polyprenyl-3-methyl-6-methoxy-1,4-benzoquinone. Reaction R13456.
8. 2-Polyprenyl-3-methyl-6-methoxy-1,4-benzoquinone => 2-Polyprenyl-3-methyl-5-hydroxy-6-methoxy-1,4-benzoquinone. 2-Polyprenyl-3-methyl-6-methoxy-1,4-benzoquinone + NADH + Oxygen <=> 2-Polyprenyl-3-methyl-5-hydroxy-6-methoxy-1,4-benzoquinone + NAD+ + H2O (R13408, EC 1.14.13.253). Catalysed by 3-demethoxyubiquinone 3-hydroxylase (NADH): coq7 (139299965).
9. 2-Polyprenyl-3-methyl-5-hydroxy-6-methoxy-1,4-benzoquinone => Ubiquinone. 2-Polyprenyl-3-methyl-5-hydroxy-6-methoxy-1,4-benzoquinone + S-Adenosyl-L-methionine <=> Ubiquinone + S-Adenosyl-L-homocysteine (R08781, EC 2.1.1.64). Catalysed by polyprenyldihydroxybenzoate methyltransferase / 3-demethylubiquinol 3-O-methyltransferase: coq3.

NAD biosynthesis, tryptophan => quinolinate => NAD (module M00912, complete in this genome)
1. L-Tryptophan => L-Formylkynurenine. L-Tryptophan + Oxygen <=> L-Formylkynurenine (R00678, EC 1.13.11.11, 1.13.11.52). Catalysed by tryptophan 2,3-dioxygenase: tdo2a (139291566); indoleamine 2,3-dioxygenase: ido1 (139284523), 139294409.
2. L-Formylkynurenine => L-Kynurenine. Reaction R01959.
3. L-Kynurenine => 3-Hydroxy-L-kynurenine. Reaction R01960.
4. 3-Hydroxy-L-kynurenine => 3-Hydroxyanthranilate. 3-Hydroxy-L-kynurenine + H2O <=> 3-Hydroxyanthranilate + L-Alanine (R02668, EC 3.7.1.3). Catalysed by kynureninase: kynu (139306763).
5. 3-Hydroxyanthranilate => 2-Amino-3-carboxymuconate semialdehyde. 3-Hydroxyanthranilate + Oxygen <=> 2-Amino-3-carboxymuconate semialdehyde (R02665, EC 1.13.11.6). Catalysed by 3-hydroxyanthranilate 3,4-dioxygenase: haao (139293925).
6. 2-Amino-3-carboxymuconate semialdehyde => Quinolinate. Quinolinate + H2O <=> 2-Amino-3-carboxymuconate semialdehyde (R04293). Non-enzymatic.
7. Quinolinate => Nicotinate D-ribonucleotide. Nicotinate D-ribonucleotide + Diphosphate + CO2 <=> Quinolinate + 5-Phospho-alpha-D-ribose 1-diphosphate (R03348, EC 2.4.2.19). Catalysed by nicotinate-nucleotide pyrophosphorylase (carboxylating): 139302098.
8. Nicotinate D-ribonucleotide => Deamino-NAD+. ATP + Nicotinate D-ribonucleotide <=> Diphosphate + Deamino-NAD+ (R03005, EC 2.7.7.1, 2.7.7.18). Catalysed by nicotinamide mononucleotide adenylyltransferase: nmnat1 (139288601), nmnat3 (139296419), nmnat2 (139296981).
9. Deamino-NAD+ => NAD+. ATP + Deamino-NAD+ + L-Glutamine + H2O <=> AMP + Diphosphate + NAD+ + L-Glutamate (R00257, EC 6.3.5.1). Catalysed by NAD+ synthase (glutamine-hydrolysing): 139282991.

Adenine ribonucleotide biosynthesis, IMP => ADP,ATP (module M00049, complete in this genome)
1. IMP => N6-(1,2-Dicarboxyethyl)-AMP. GTP + IMP + L-Aspartate <=> GDP + Orthophosphate + N6-(1,2-Dicarboxyethyl)-AMP (R01135, EC 6.3.4.4). Catalysed by adenylosuccinate synthase: adss2 (139293980), adss2l (139294931), adss1 (139297318).
2. N6-(1,2-Dicarboxyethyl)-AMP => AMP. N6-(1,2-Dicarboxyethyl)-AMP <=> Fumarate + AMP (R01083, EC 4.3.2.2). Catalysed by adenylosuccinate lyase: adsl (139300028).
3. AMP => ADP. ATP + AMP <=> 2 ADP (R00127, EC 2.7.4.3). Catalysed by adenylate kinase: ak6 (139284395). Alternatively: Nucleoside triphosphate + AMP <=> NDP + ADP (R00333, EC 2.7.4.10). Catalysed by nucleoside-triphosphate--adenylate kinase: ak3 (139301478).
4. ADP => ATP. ATP + NDP <=> ADP + Nucleoside triphosphate (R00331, EC 2.7.4.6). Catalysed by nucleoside-diphosphate kinase: nme7 (139287289), nme3 (139299624), 139299707, nme4 (139300815), nme6 (139302518), 139302943.

Pyrimidine ribonucleotide biosynthesis, UMP => UDP/UTP,CDP/CTP (module M00052, complete in this genome)
1. UMP <=> UDP. ATP + UMP <=> ADP + UDP (R00158, EC 2.7.4.14). Catalysed by UMP-CMP kinase: cmpk1 (139296680).
2. UDP <=> UTP. ATP + UDP <=> ADP + UTP (R00156, EC 2.7.4.6). Catalysed by nucleoside-diphosphate kinase: nme7, nme3, 139299707, nme4, nme6, 139302943.
3. UTP => CTP. ATP + UTP + Ammonia <=> ADP + Orthophosphate + CTP (R00571, EC 6.3.4.2). Catalysed by CTP synthase: 139289818, ctps1a (139298631). Alternatively: ATP + UTP + L-Glutamine + H2O <=> ADP + Orthophosphate + CTP + L-Glutamate (R00573, EC 6.3.4.2). Catalysed by CTP synthase: 139289818, ctps1a.
4. CTP <=> CDP. ATP + CDP <=> ADP + CTP (R00570, EC 2.7.4.6). Catalysed by nucleoside-diphosphate kinase: nme7, nme3, 139299707, nme4, nme6, 139302943.

Coenzyme A biosynthesis, pantothenate => CoA (module M00120, complete in this genome)
1. Pantothenate => D-4'-Phosphopantothenate. ATP + Pantothenate <=> ADP + D-4'-Phosphopantothenate (R03018, EC 2.7.1.33). Catalysed by type II pantothenate kinase: pank1a (139294216), pank2 (139297274).
2. D-4'-Phosphopantothenate => (R)-4'-Phosphopantothenoyl-L-cysteine. ATP + D-4'-Phosphopantothenate + L-Cysteine <=> AMP + Diphosphate + (R)-4'-Phosphopantothenoyl-L-cysteine (R04230, EC 6.3.2.51). Catalysed by phosphopantothenate---cysteine ligase (ATP): ppcs (139282579).
3. (R)-4'-Phosphopantothenoyl-L-cysteine => Pantetheine 4'-phosphate. (R)-4'-Phosphopantothenoyl-L-cysteine <=> Pantetheine 4'-phosphate + CO2 (R03269, EC 4.1.1.36). Catalysed by phosphopantothenoylcysteine decarboxylase: ppcdc (139286925).
4. Pantetheine 4'-phosphate => Dephospho-CoA. ATP + Pantetheine 4'-phosphate <=> Diphosphate + Dephospho-CoA (R03035, EC 2.7.7.3). Catalysed by phosphopantetheine adenylyltransferase / dephospho-CoA kinase: coasy (139303203).
5. Dephospho-CoA => CoA. ATP + Dephospho-CoA <=> ADP + CoA (R00130, EC 2.7.1.24). Catalysed by phosphopantetheine adenylyltransferase / dephospho-CoA kinase: coasy.

Lipoic acid biosynthesis, animals and bacteria, octanoyl-ACP => dihydrolipoyl-H => dihydrolipoyl-E2 (module M00883, complete in this genome)
1. Octanoyl-[acp] => [Glycine cleavage system H]-N6-octanoyl-L-lysine. Octanoyl-[acp] + Glycine cleavage system H <=> [Glycine cleavage system H]-N6-octanoyl-L-lysine + Acyl-carrier protein (R12428, EC 2.3.1.181). Catalysed by lipoyl(octanoyl) transferase 2: lipt2 (139285039).
2. [Glycine cleavage system H]-N6-octanoyl-L-lysine => Dihydrolipoylprotein. [Glycine cleavage system H]-N6-octanoyl-L-lysine + [Fe-S] cluster scaffold protein carrying a [4Fe-4S]2+ cluster + 2 S-Adenosyl-L-methionine + 2 Reduced [2Fe-2S] ferredoxin + 8 H+ <=> Dihydrolipoylprotein + [Fe-S] cluster scaffold protein + 2 Hydrogen sulfide + 4 Fe2+ + 2 L-Methionine + 2 5'-Deoxyadenosine + 2 Oxidized [2Fe-2S] ferredoxin (R12424, EC 2.8.1.8). Catalysed by lipoyl synthase: lias (139297614).
3. Dihydrolipoylprotein => Enzyme N6-(dihydrolipoyl)lysine. Dihydrolipoylprotein + Lipoyl-carrier protein E2 <=> Glycine cleavage system H + Enzyme N6-(dihydrolipoyl)lysine (R12432, EC 2.3.1.204). Catalysed by lipoyltransferase 1: lipt1 (139306831).

Glutathione biosynthesis, glutamate => glutathione (module M00118, complete in this genome)
1. L-Glutamate => gamma-L-Glutamyl-L-cysteine. ATP + L-Glutamate + L-Cysteine <=> ADP + Orthophosphate + gamma-L-Glutamyl-L-cysteine (R00894, EC 6.3.2.2). Catalysed by glutamate---cysteine ligase catalytic subunit: gclc (139294000); glutamate---cysteine ligase regulatory subunit: gclm (139287923).
2. gamma-L-Glutamyl-L-cysteine => Glutathione. ATP + gamma-L-Glutamyl-L-cysteine + Glycine <=> ADP + Orthophosphate + Glutathione (R00497, EC 6.3.2.3). Catalysed by glutathione synthase: gss (139289117).

Ascorbate biosynthesis, animals, glucose-1P => ascorbate (module M00129, partly present)
1. D-Glucose 1-phosphate => UDP-glucose. UTP + D-Glucose 1-phosphate <=> Diphosphate + UDP-glucose (R00289, EC 2.7.7.9). Catalysed by UTP--glucose-1-phosphate uridylyltransferase: ugp2b (139294208), 139296038.
2. UDP-glucose => UDP-glucuronate. UDP-glucose + H2O + 2 NAD+ <=> UDP-glucuronate + 2 NADH + 2 H+ (R00286, EC 1.1.1.22). Catalysed by UDPglucose 6-dehydrogenase: ugdh (139300227).
3. UDP-glucuronate => beta-D-Glucuronoside. UDP-glucuronate + ROH <=> UDP + beta-D-Glucuronoside (R01383, EC 2.4.1.17). Catalysed by glucuronosyltransferase: 139296065, ugt5g1 (139306067).
4. beta-D-Glucuronoside => D-Glucuronate. H2O + beta-D-Glucuronoside <=> D-Glucuronate + Alcohol (R01478, EC 3.2.1.31). Catalysed by beta-glucuronidase: gusb (139295317).
5. D-Glucuronate => L-Gulonate. L-Gulonate + NADP+ <=> D-Glucuronate + NADPH + H+ (R01481, EC 1.1.1.2). Catalysed by alcohol dehydrogenase (NADP+): akr1a1a (139283986), akr1a1b (139287284).
6. L-Gulonate => L-Gulono-1,4-lactone. L-Gulono-1,4-lactone + H2O <=> L-Gulonate (R02933, EC 3.1.1.17). Catalysed by gluconolactonase: rgn (139306718).
7. L-Gulono-1,4-lactone => Ascorbate. Reaction R03184 then R00647 or R10053.

De novo pyrimidine biosynthesis, glutamine (+ PRPP) => UMP (module M00051, partly present)
1. L-Glutamine => Carbamoyl phosphate. 2 ATP + L-Glutamine + HCO3- + H2O <=> 2 ADP + Orthophosphate + L-Glutamate + Carbamoyl phosphate (R00575, EC 6.3.5.5). Catalysed by carbamoyl-phosphate synthase / aspartate carbamoyltransferase / dihydroorotase: cad (139301831).
2. Carbamoyl phosphate => N-Carbamoyl-L-aspartate. Carbamoyl phosphate + L-Aspartate <=> Orthophosphate + N-Carbamoyl-L-aspartate (R01397, EC 2.1.3.2). Catalysed by carbamoyl-phosphate synthase / aspartate carbamoyltransferase / dihydroorotase: cad.
3. N-Carbamoyl-L-aspartate => (S)-Dihydroorotate. (S)-Dihydroorotate + H2O <=> N-Carbamoyl-L-aspartate (R01993, EC 3.5.2.3). Catalysed by carbamoyl-phosphate synthase / aspartate carbamoyltransferase / dihydroorotase: cad.
4. (S)-Dihydroorotate => Orotate. (S)-Dihydroorotate + Quinone <=> Orotate + Hydroquinone (R01868, EC 1.3.5.2). Catalysed by dihydroorotate dehydrogenase: dhodh (139286488).
5. Orotate + 5-Phospho-alpha-D-ribose 1-diphosphate => Orotidine 5'-phosphate. Orotidine 5'-phosphate + Diphosphate <=> Orotate + 5-Phospho-alpha-D-ribose 1-diphosphate (R01870, EC 2.4.2.10). Catalysed by uridine monophosphate synthetase: umps (139292519).
6. Orotidine 5'-phosphate => UMP. Orotidine 5'-phosphate <=> UMP + CO2 (R00965, EC 4.1.1.23). Catalysed by uridine monophosphate synthetase: umps.

Heme biosynthesis, bacteria, glutamyl-tRNA => coproporphyrin III => heme (module M00926, partly present)
1. L-Glutamyl-tRNA(Glu) => (S)-4-Amino-5-oxopentanoate. Reaction R04109.
2. (S)-4-Amino-5-oxopentanoate => 5-Aminolevulinate. Reaction R02272.
3. 5-Aminolevulinate => Porphobilinogen. Reaction R00036 (alad), as in step 2 of module M00868.
4. Porphobilinogen => Hydroxymethylbilane. Reaction R00084 (139285234), as in step 3 of module M00868.
5. Hydroxymethylbilane => Uroporphyrinogen III. Reaction R03165 (uros), as in step 4 of module M00868.
6. Uroporphyrinogen III => Coproporphyrinogen III. Reaction R03197 (urod), as in step 5 of module M00868.
7. Coproporphyrinogen III => Coproporphyrin III. Coproporphyrinogen III + 3 Oxygen <=> Coproporphyrin III + 3 Hydrogen peroxide (R04178, EC 1.3.3.15). Catalysed by protoporphyrinogen/coproporphyrinogen III oxidase: ppox.
8. Coproporphyrin III => Fe-coproporphyrin III. Fe-coproporphyrin III + 2 H+ <=> Coproporphyrin III + Fe2+ (R11329, EC 4.99.1.9). Catalysed by protoporphyrin/coproporphyrin ferrochelatase: fech.
9. Fe-coproporphyrin III => Heme. Reaction R11522.

Lipoic acid biosynthesis, plants and bacteria, octanoyl-ACP => dihydrolipoyl-E2/H (module M00881, partly present)
1. Octanoyl-[acp] => [Lipoyl-carrier protein E2]-N6-octanoyl-L-lysine. Octanoyl-[acp] + Lipoyl-carrier protein E2 <=> [Lipoyl-carrier protein E2]-N6-octanoyl-L-lysine + Acyl-carrier protein (R12427, EC 2.3.1.181). Catalysed by lipoyltransferase 1: lipt1.
2. [Lipoyl-carrier protein E2]-N6-octanoyl-L-lysine => Enzyme N6-(dihydrolipoyl)lysine. [Lipoyl-carrier protein E2]-N6-octanoyl-L-lysine + [Fe-S] cluster scaffold protein carrying a [4Fe-4S]2+ cluster + 2 S-Adenosyl-L-methionine + 2 Reduced [2Fe-2S] ferredoxin + 8 H+ <=> Enzyme N6-(dihydrolipoyl)lysine + [Fe-S] cluster scaffold protein + 2 Hydrogen sulfide + 4 Fe2+ + 2 L-Methionine + 2 5'-Deoxyadenosine + 2 Oxidized [2Fe-2S] ferredoxin (R12423, EC 2.8.1.8). Catalysed by lipoyl synthase: lias.
3. From the substrate of step 1: Octanoyl-[acp] => [Glycine cleavage system H]-N6-octanoyl-L-lysine. Reaction R12428 (lipt2), as in step 1 of module M00883.
4. [Glycine cleavage system H]-N6-octanoyl-L-lysine => Dihydrolipoylprotein. Reaction R12424 (lias), as in step 2 of module M00883.

Molybdenum cofactor biosynthesis, GTP => molybdenum cofactor (module M00880, partly present)
1. GTP => (8S)-3',8-Cyclo-7,8-dihydroguanosine 5'-triphosphate. Reaction R09394.
2. (8S)-3',8-Cyclo-7,8-dihydroguanosine 5'-triphosphate => Precursor Z. Reaction R11372.
3. Precursor Z => Molybdopterin. Precursor Z + 2 Thiocarboxy-[sulfur-carrier protein] <=> Molybdopterin + 2 Sulfur-carrier protein (R09395, EC 2.8.1.12). Catalysed by molybdopterin synthase catalytic subunit: mocs2 (139301388).
4. Molybdopterin => Adenylated molybdopterin. ATP + Molybdopterin <=> Diphosphate + Adenylated molybdopterin (R09726, EC 2.7.7.75). Catalysed by gephyrin: gphna (139297246), gphnb (139301897).
5. Adenylated molybdopterin => Molybdoenzyme molybdenum cofactor. Adenylated molybdopterin + Molybdate <=> Molybdoenzyme molybdenum cofactor + AMP + H2O (R09735, EC 2.10.1.1). Catalysed by gephyrin: gphna, gphnb.

C1-unit interconversion, eukaryotes (module M00141, partly present)
1. Tetrahydrofolate => 5,10-Methylenetetrahydrofolate. 5,10-Methylenetetrahydrofolate + Glycine + H2O <=> Tetrahydrofolate + L-Serine (R00945, EC 2.1.2.1). Catalysed by glycine hydroxymethyltransferase: shmt2 (139282431), 139288981, shmt1 (139300215).
2. 5,10-Methylenetetrahydrofolate <=> 5,10-Methenyltetrahydrofolate. Reaction R01220 or R01218.
3. 5,10-Methenyltetrahydrofolate <=> 10-Formyltetrahydrofolate. Reaction R01655.
4. 10-Formyltetrahydrofolate => Tetrahydrofolate. Tetrahydrofolate + Formate + ATP <=> ADP + Orthophosphate + 10-Formyltetrahydrofolate (R00943, EC 6.3.4.3). Catalysed by monofunctional C1-tetrahydrofolate synthase, mitochondrial: mthfd1l (139301950).

Further reactions
  L-Glutamate => L-Glutamyl-tRNA(Glu). tRNA(Glu) + L-Glutamate + ATP <=> L-Glutamyl-tRNA(Glu) + Diphosphate + AMP (R05578, EC 6.1.1.17). Catalysed by glutamyl-tRNA synthetase: ears2 (139298940); bifunctional glutamyl/prolyl-tRNA synthetase: eprs1 (139284482).
  Malonyl-[acp] methyl ester => 3-Ketoglutaryl-[acp] methyl ester. Malonyl-[acp] methyl ester + Malonyl-[acyl-carrier protein] <=> 3-Ketoglutaryl-[acp] methyl ester + CO2 + Acyl-carrier protein (R10115, EC 2.3.1.179). Catalysed by 3-oxoacyl-[acyl-carrier-protein] synthase II: oxsm (139299371).
  Glutaryl-[acp] methyl ester => 3-Ketopimeloyl-[acp] methyl ester. Glutaryl-[acp] methyl ester + Malonyl-[acyl-carrier protein] <=> 3-Ketopimeloyl-[acp] methyl ester + CO2 + Acyl-carrier protein (R10119, EC 2.3.1.179). Catalysed by 3-oxoacyl-[acyl-carrier-protein] synthase II: oxsm.
  Riboflavin => FMN. ATP + Riboflavin <=> ADP + FMN (R00549, EC 2.7.1.26). Catalysed by riboflavin kinase: rfk (139284175).
  FMN => FAD. ATP + FMN <=> Diphosphate + FAD (R00161, EC 2.7.7.2). Catalysed by FAD synthetase: flad1 (139290392).
  Cob(II)yrinate a,c diamide => Adenosyl cobyrinate a,c diamide. 2 ATP + 2 Cob(II)yrinate a,c diamide + [Reduced NADPH---hemoprotein reductase] <=> 2 Triphosphate + 2 Adenosyl cobyrinate a,c diamide + [Oxidized NADPH---hemoprotein reductase] (R12184, EC 2.5.1.17). Catalysed by cob(I)alamin adenosyltransferase: mmab (139284460).
  D-Mannose 6-phosphate <=> D-Mannose 1-phosphate (R01818, EC 5.4.2.8). Catalysed by phosphomannomutase: pmm2 (139291135), 139300197.
  D-Mannose 1-phosphate => GDP-mannose. GTP + D-Mannose 1-phosphate <=> Diphosphate + GDP-mannose (R00885, EC 2.7.7.13). Catalysed by mannose-1-phosphate guanylyltransferase: gmppb (139282282), gmppaa (139292433).
  Dihydrofolate <=> Tetrahydrofolate. Tetrahydrofolate + NAD+ <=> Dihydrofolate + NADH + H+ (R00936, EC 1.5.1.3). Catalysed by dihydrofolate reductase: dhfr (139284334), 139287109.
  Dihydrofolate <=> Tetrahydrofolate. Tetrahydrofolate + NADP+ <=> Dihydrofolate + NADPH + H+ (R00939, EC 1.5.1.3). Catalysed by dihydrofolate reductase: dhfr, 139287109.
  2-Oxo-3-hydroxy-4-phosphobutanoate <=> O-Phospho-4-hydroxy-L-threonine. O-Phospho-4-hydroxy-L-threonine + 2-Oxoglutarate <=> 2-Oxo-3-hydroxy-4-phosphobutanoate + L-Glutamate (R05085, EC 2.6.1.52). Catalysed by phosphoserine aminotransferase: psat1 (139284411).
  Pyridoxine phosphate => Pyridoxal phosphate. Pyridoxine phosphate + Oxygen <=> Hydrogen peroxide + Pyridoxal phosphate (R00278, EC 1.4.3.5). Catalysed by pyridoxamine 5'-phosphate oxidase: pnpo (139303638).
  Thiamin monophosphate => Thiamine. Thiamin monophosphate + H2O <=> Thiamine + Orthophosphate (R02135, EC 3.1.3.1). Catalysed by alkaline phosphatase: alpl (139282593), alp3 (139285089), alpi.1 (139287298), alpi.2 (139287375).
  Thiamine => Thiamin diphosphate. ATP + Thiamine <=> AMP + Thiamin diphosphate (R00619, EC 2.7.6.2). Catalysed by thiamine pyrophosphokinase: tpk1 (139304051).
  L-Valine <=> 3-Methyl-2-oxobutanoic acid. L-Valine + 2-Oxoglutarate <=> 3-Methyl-2-oxobutanoic acid + L-Glutamate (R01214, EC 2.6.1.42). Catalysed by branched-chain amino acid aminotransferase: bcat2 (139299827), bcat1 (139304988).
  3-Aminopropanal => beta-Alanine. 3-Aminopropanal + NAD+ + H2O <=> beta-Alanine + NADH + H+ (R00904, EC 1.2.1.3). Catalysed by aldehyde dehydrogenase (NAD+): 139284933, 139284942, 139289772, aldh3a2b (139295058), aldh16a1 (139300359).
  7,8-Dihydroneopterin 3'-triphosphate => 7,8-Dihydroneopterin. 7,8-Dihydroneopterin 3'-triphosphate + 3 H2O <=> 7,8-Dihydroneopterin + 3 Orthophosphate (R04620, EC 3.1.3.1). Catalysed by alkaline phosphatase: alpl, alp3, alpi.1, alpi.2.
  Phylloquinol => Vitamin K1 epoxide. Gla protein + Vitamin K1 epoxide + H2O <=> Gla protein precursor + Phylloquinol + CO2 + Oxygen (R05144, EC 4.1.1.90). Catalysed by vitamin K-dependent gamma-carboxylase: ggcx (139301142).
  Vitamin K1 epoxide => Phylloquinone. Phylloquinone + Oxidized dithiothreitol + H2O <=> Vitamin K1 epoxide + Dithiothreitol (R03511, EC 1.17.4.4). Catalysed by vitamin-K-epoxide reductase (warfarin-sensitive): vkorc1l1 (139295549), vkorc1 (139303418).
  Phylloquinone => Phylloquinol. Phylloquinone + NADH + H+ <=> Phylloquinol + NAD+ (R03816, EC 1.6.5.2). Catalysed by NAD(P)H dehydrogenase (quinone): nqo1 (139282496), 139292497.
  Heme => Heme O. Heme + H2O + trans,trans-Farnesyl diphosphate <=> Heme O + Diphosphate (R07411, EC 2.5.1.141). Catalysed by heme o synthase: cox10 (139303411).
  GTP => 7,8-Dihydroneopterin 3'-triphosphate. GTP + H2O <=> 7,8-Dihydroneopterin 3'-triphosphate + Formate (R00424, EC 3.5.4.16). Catalysed by GTP cyclohydrolase IA: gch1 (139286032), 139287914, gch2 (139303436).
  7,8-Dihydroneopterin 3'-triphosphate => 6-Pyruvoyltetrahydropterin. 7,8-Dihydroneopterin 3'-triphosphate <=> 6-Pyruvoyltetrahydropterin + Triphosphate (R04286, EC 4.2.3.12). Catalysed by 6-pyruvoyltetrahydropterin/6-carboxytetrahydropterin synthase: pts (139303326), 139303684.
  6-Pyruvoyltetrahydropterin => Tetrahydrobiopterin. Tetrahydrobiopterin + 2 NADP+ <=> 6-Pyruvoyltetrahydropterin + 2 NADPH + 2 H+ (R08208, EC 1.1.1.153). Catalysed by sepiapterin reductase: sprb (139284613).
  Menaquinol => 2,3-Epoxymenaquinone. 2,3-Epoxymenaquinone + Gla protein + H2O <=> Menaquinol + Gla protein precursor + CO2 + Oxygen (R09991, EC 4.1.1.90). Catalysed by vitamin K-dependent gamma-carboxylase: ggcx.
  2,3-Epoxymenaquinone => Menaquinone. 2,3-Epoxymenaquinone + Dithiothreitol <=> Menaquinone + Oxidized dithiothreitol + H2O (R09992, EC 1.17.4.4). Catalysed by vitamin-K-epoxide reductase (warfarin-sensitive): vkorc1l1, vkorc1.
  Menaquinone => Menaquinol. Menaquinone + H+ + NADH <=> Menaquinol + NAD+ (R02964, EC 1.6.5.2). Catalysed by NAD(P)H dehydrogenase (quinone): nqo1, 139292497.
  NAD+ => NADP+. ATP + NAD+ <=> ADP + NADP+ (R00104, EC 2.7.1.23). Catalysed by NAD+ kinase: nadka (139288831), nadkb (139296572), nadk2 (139301706).
  Dihydrofolate <=> Folate. Dihydrofolate + NAD+ <=> Folate + NADH + H+ (R02235, EC 1.5.1.3). Catalysed by dihydrofolate reductase: dhfr, 139287109.
  Folate => Tetrahydrofolate. Tetrahydrofolate + 2 NAD+ <=> Folate + 2 NADH + 2 H+ (R00937, EC 1.5.1.3). Catalysed by dihydrofolate reductase: dhfr, 139287109.
  Folate => Tetrahydrofolate. Tetrahydrofolate + 2 NADP+ <=> Folate + 2 NADPH + 2 H+ (R00940, EC 1.5.1.3). Catalysed by dihydrofolate reductase: dhfr, 139287109.
  Dihydrofolate <=> Folate. Dihydrofolate + NADP+ <=> Folate + NADPH + H+ (R02236, EC 1.5.1.3). Catalysed by dihydrofolate reductase: dhfr, 139287109.
  Enzyme N6-(dihydrolipoyl)lysine <=> Enzyme N6-(lipoyl)lysine. Enzyme N6-(dihydrolipoyl)lysine + NAD+ <=> Enzyme N6-(lipoyl)lysine + NADH + H+ (R07618, EC 1.8.1.4). Catalysed by dihydrolipoyl dehydrogenase: dldh (139286614).
  beta-Carotene => Retinal. beta-Carotene + Oxygen <=> 2 Retinal (R00032, EC 1.13.11.63). Catalysed by beta-carotene 15,15'-dioxygenase: bco1 (139304332), bco1l (139306719).
  Pyridoxal <=> Pyridoxal phosphate. Pyridoxal phosphate + H2O <=> Pyridoxal + Orthophosphate (R00173, EC 3.1.3.74). Catalysed by pyridoxal phosphatase: pdxp (139284450); pyridoxal phosphate phosphatase PHOSPHO2: phospho2 (139289069).
  L-Methionine => S-Adenosyl-L-methionine. Orthophosphate + Diphosphate + S-Adenosyl-L-methionine <=> ATP + L-Methionine + H2O (R00177, EC 2.5.1.6). Catalysed by S-adenosylmethionine synthetase: mat2ab (139283945), mat1a (139294155), mat2b (139295234), mat2aa (139301128), mat2al (139301180), 139303101.
  Nicotinate => Nicotinate D-ribonucleotide. Nicotinate D-ribonucleotide + Diphosphate + ADP + Orthophosphate <=> Nicotinate + 5-Phospho-alpha-D-ribose 1-diphosphate + ATP + H2O + H+ (R01724, EC 6.3.4.21). Catalysed by nicotinate phosphoribosyltransferase: naprt (139287319).
  Cob(I)alamin => Cobamide coenzyme. ATP + Cob(I)alamin <=> Triphosphate + Cobamide coenzyme (R01492, EC 2.5.1.17). Catalysed by cob(I)alamin adenosyltransferase: mmab.
  Pyridoxine <=> Pyridoxine phosphate. Pyridoxine + Orthophosphate <=> Pyridoxine phosphate + H2O (R01911, EC 3.1.3.74). Catalysed by pyridoxal phosphatase: pdxp; pyridoxal phosphate phosphatase PHOSPHO2: phospho2.
  L-Cysteine => [Enzyme]-S-sulfanylcysteine. [Enzyme]-cysteine + L-Cysteine <=> [Enzyme]-S-sulfanylcysteine + L-Alanine (R07460, EC 2.8.1.7). Catalysed by cysteine desulfurase: nfs1 (139282520).
  7,8-Dihydrobiopterin => Tetrahydrobiopterin. Tetrahydrobiopterin + NADP+ <=> 7,8-Dihydrobiopterin + NADPH + H+ (R11765, EC 1.5.1.3). Catalysed by dihydrofolate reductase: dhfr, 139287109.
  THF-polyglutamate => Tetrahydrofolate. THF-polyglutamate + (n-1) H2O <=> Tetrahydrofolate + (n-1) L-Glutamate (R04242, EC 3.4.19.9). Catalysed by gamma-glutamyl hydrolase: ggh (139304353).

Modules complete in this genome
  Ubiquinone biosynthesis, eukaryotes, 4-hydroxybenzoate + polyprenyl-PP => ubiquinone (M00128)
  Adenine ribonucleotide biosynthesis, IMP => ADP,ATP (M00049)
  Pyrimidine ribonucleotide biosynthesis, UMP => UDP/UTP,CDP/CTP (M00052)
  Glutathione biosynthesis, glutamate => glutathione (M00118)
  Coenzyme A biosynthesis, pantothenate => CoA (M00120)
  Heme biosynthesis, animals and fungi, glycine => heme (M00868)
  Tetrahydrobiopterin biosynthesis, GTP => BH4 (M00842)
  Lipoic acid biosynthesis, eukaryotes, octanoyl-ACP => dihydrolipoyl-H (M00882)
  Lipoic acid biosynthesis, animals and bacteria, octanoyl-ACP => dihydrolipoyl-H => dihydrolipoyl-E2 (M00883)
  NAD biosynthesis, tryptophan => quinolinate => NAD (M00912)
